# Fatty acid metabolism - Dipodomys merriami (Merriam's kangaroo rat) (part 2 of 2)
KEGG pathway dmer01212
Organism: Dipodomys merriami (Merriam's kangaroo rat) (Eukaryotes > Animals > Mammals > Rodents)
Derived from the reference map by orthology, which does not show that the pathway is active here.
Only part of this genome's gene assignments is listed here.

## beta-Oxidation (module M00087, complete in this genome)
(24) 3-Oxohexanoyl-CoA <=> Butanoyl-CoA + Acetyl-CoA. Acetyl-CoA + Butanoyl-CoA <=> CoA + 3-Oxohexanoyl-CoA (R01177, EC 2.3.1.16). Catalysed by acetyl-CoA acyltransferase 2: Acaa2; acetyl-CoA acyltransferase: Hadhb; acetyl-CoA acyltransferase 1: Acaa1.
(25) Butanoyl-CoA <=> Crotonoyl-CoA. Butanoyl-CoA + FAD <=> FADH2 + Crotonoyl-CoA (R01175, EC 1.3.3.6, 1.3.8.7). Catalysed by acyl-CoA oxidase: Acox1, Acox3; acyl-CoA dehydrogenase: Acadm; short-chain 2-methylacyl-CoA dehydrogenase: Acadsb.
(26) Crotonoyl-CoA <=> (S)-3-Hydroxybutanoyl-CoA. (S)-3-Hydroxybutanoyl-CoA <=> Crotonoyl-CoA + H2O (R03026, EC 4.2.1.17). Catalysed by enoyl-CoA hydratase: Echs1, 138822583; enoyl-CoA hydratase / 3-hydroxyacyl-CoA dehydrogenase / 3,2-trans-enoyl-CoA isomerase: 138832196; enoyl-CoA hydratase / long-chain 3-hydroxyacyl-CoA dehydrogenase: Hadha.
(27) (S)-3-Hydroxybutanoyl-CoA <=> Acetoacetyl-CoA. (S)-3-Hydroxybutanoyl-CoA + NAD+ <=> Acetoacetyl-CoA + NADH + H+ (R01975, EC 1.1.1.35). Catalysed by 3-hydroxyacyl-CoA dehydrogenase: Hadh; enoyl-CoA hydratase / 3-hydroxyacyl-CoA dehydrogenase / 3,2-trans-enoyl-CoA isomerase: 138832196.
(28) Acetoacetyl-CoA <=> Acetyl-CoA. 2 Acetyl-CoA <=> CoA + Acetoacetyl-CoA (R00238, EC 2.3.1.16). Catalysed by acetyl-CoA acyltransferase 2: Acaa2; acetyl-CoA acyltransferase: Hadhb; acetyl-CoA acyltransferase 1: Acaa1.

## Fatty acid elongation in mitochondria (module M00085, complete in this genome)
(1) Acyl-CoA + Acetyl-CoA => 3-Oxoacyl-CoA. Acyl-CoA + Acetyl-CoA <=> CoA + 3-Oxoacyl-CoA (R00391, EC 2.3.1.16). Catalysed by acetyl-CoA acyltransferase 2: Acaa2; acetyl-CoA acyltransferase: Hadhb.
(2) 3-Oxoacyl-CoA => (3S)-3-Hydroxyacyl-CoA. (3S)-3-Hydroxyacyl-CoA + NAD+ <=> 3-Oxoacyl-CoA + NADH + H+ (R01778, EC 1.1.1.211, 1.1.1.35). Catalysed by 3-hydroxyacyl-CoA dehydrogenase: Hadh; enoyl-CoA hydratase / long-chain 3-hydroxyacyl-CoA dehydrogenase: Hadha.
(3) (3S)-3-Hydroxyacyl-CoA => trans-2,3-Dehydroacyl-CoA. (3S)-3-Hydroxyacyl-CoA <=> trans-2,3-Dehydroacyl-CoA + H2O (R02685, EC 4.2.1.17). Catalysed by enoyl-CoA hydratase: Echs1, 138822583; enoyl-CoA hydratase / long-chain 3-hydroxyacyl-CoA dehydrogenase: Hadha.
(4) trans-2,3-Dehydroacyl-CoA => Acyl-CoA. Acyl-CoA + NADP+ <=> trans-2,3-Dehydroacyl-CoA + NADPH + H+ (R07162, EC 1.3.1.38). Catalysed by mitochondrial enoyl-[acyl-carrier protein] reductase / trans-2-enoyl-CoA reductase: Mecr.
(5) From the substrate of step 1: Butanoyl-CoA + Acetyl-CoA <=> 3-Oxohexanoyl-CoA. Reaction R01177 (Acaa2, Hadhb, Acaa1), as in step 24 of module M00087.
(6) 3-Oxohexanoyl-CoA <=> (S)-Hydroxyhexanoyl-CoA. Reaction R04748 (Hadh, 138832196, Hadha), as in step 23 of module M00087.
(7) (S)-Hydroxyhexanoyl-CoA <=> trans-Hex-2-enoyl-CoA. Reaction R04749 (Echs1, 138822583, 138832196, Hadha), as in step 22 of module M00087.
(8) trans-Hex-2-enoyl-CoA => Hexanoyl-CoA. trans-Hex-2-enoyl-CoA + NADPH + H+ <=> Hexanoyl-CoA + NADP+ (R06985, EC 1.3.1.38). Catalysed by mitochondrial enoyl-[acyl-carrier protein] reductase / trans-2-enoyl-CoA reductase: Mecr.
(9) Hexanoyl-CoA + Acetyl-CoA <=> 3-Oxooctanoyl-CoA. Reaction R04747 (Acaa2, Hadhb, Acaa1), as in step 20 of module M00087.
(10) 3-Oxooctanoyl-CoA <=> (S)-3-Hydroxyoctanoyl-CoA. Reaction R04745 (Hadh, 138832196, Hadha), as in step 19 of module M00087.
(11) (S)-3-Hydroxyoctanoyl-CoA <=> trans-Oct-2-enoyl-CoA. Reaction R04746 (Echs1, 138822583, 138832196, Hadha), as in step 18 of module M00087.
(12) trans-Oct-2-enoyl-CoA => Octanoyl-CoA. Octanoyl-CoA + NADP+ <=> trans-Oct-2-enoyl-CoA + NADPH + H+ (R03776, EC 1.3.1.38). Catalysed by mitochondrial enoyl-[acyl-carrier protein] reductase / trans-2-enoyl-CoA reductase: Mecr.
(13) Octanoyl-CoA + Acetyl-CoA <=> 3-Oxodecanoyl-CoA. Reaction R03778 (Acaa2, Hadhb, Acaa1), as in step 16 of module M00087.
(14) 3-Oxodecanoyl-CoA <=> (S)-Hydroxydecanoyl-CoA. Reaction R04743 (Hadh, 138832196, Hadha), as in step 15 of module M00087.
(15) (S)-Hydroxydecanoyl-CoA <=> trans-Dec-2-enoyl-CoA. Reaction R04744 (Echs1, 138822583, 138832196, Hadha), as in step 14 of module M00087.
(16) trans-Dec-2-enoyl-CoA => Decanoyl-CoA. Decanoyl-CoA + NADP+ <=> trans-Dec-2-enoyl-CoA + NADPH + H+ (R04753, EC 1.3.1.38). Catalysed by mitochondrial enoyl-[acyl-carrier protein] reductase / trans-2-enoyl-CoA reductase: Mecr.
(17) Decanoyl-CoA + Acetyl-CoA <=> 3-Oxododecanoyl-CoA. Reaction R04742 (Acaa2, Hadhb, Acaa1), as in step 12 of module M00087.
(18) 3-Oxododecanoyl-CoA <=> (S)-3-Hydroxydodecanoyl-CoA. Reaction R04741 (Hadh, 138832196, Hadha), as in step 11 of module M00087.
(19) (S)-3-Hydroxydodecanoyl-CoA <=> 2-trans-Dodecenoyl-CoA. Reaction R04170 (Echs1, 138822583, 138832196, Hadha), as in step 10 of module M00087.
(20) 2-trans-Dodecenoyl-CoA => Lauroyl-CoA. Lauroyl-CoA + NADP+ <=> 2-trans-Dodecenoyl-CoA + NADPH + H+ (R03856, EC 1.3.1.38). Catalysed by mitochondrial enoyl-[acyl-carrier protein] reductase / trans-2-enoyl-CoA reductase: Mecr.
(21) Lauroyl-CoA + Acetyl-CoA <=> 3-Oxotetradecanoyl-CoA. Reaction R03858 (Acaa2, Hadhb, Acaa1), as in step 8 of module M00087.
(22) 3-Oxotetradecanoyl-CoA <=> (S)-3-Hydroxytetradecanoyl-CoA. Reaction R04739 (Hadh, 138832196, Hadha), as in step 7 of module M00087.
(23) (S)-3-Hydroxytetradecanoyl-CoA <=> trans-Tetradec-2-enoyl-CoA. Reaction R04740 (Echs1, 138822583, 138832196, Hadha), as in step 6 of module M00087.
(24) trans-Tetradec-2-enoyl-CoA => Tetradecanoyl-CoA. Tetradecanoyl-CoA + NADP+ <=> trans-Tetradec-2-enoyl-CoA + NADPH + H+ (R03989, EC 1.3.1.38). Catalysed by mitochondrial enoyl-[acyl-carrier protein] reductase / trans-2-enoyl-CoA reductase: Mecr.
(25) Tetradecanoyl-CoA + Acetyl-CoA <=> 3-Oxopalmitoyl-CoA. Reaction R03991 (Acaa2, Hadhb, Acaa1), as in step 4 of module M00087.
(26) 3-Oxopalmitoyl-CoA <=> (S)-3-Hydroxyhexadecanoyl-CoA. Reaction R04737 (Hadh, 138832196, Hadha), as in step 3 of module M00087.
(27) (S)-3-Hydroxyhexadecanoyl-CoA <=> trans-Hexadec-2-enoyl-CoA. Reaction R04738 (Echs1, 138822583, 138832196, Hadha), as in step 2 of module M00087.
(28) trans-Hexadec-2-enoyl-CoA => Palmitoyl-CoA. Palmitoyl-CoA + NADP+ <=> trans-Hexadec-2-enoyl-CoA + NADPH + H+ (R01278, EC 1.3.1.38). Catalysed by mitochondrial enoyl-[acyl-carrier protein] reductase / trans-2-enoyl-CoA reductase: Mecr.

## beta-Oxidation, peroxisome, VLCFA (module M00861, complete in this genome)
(1) (6Z,9Z,12Z,15Z,18Z,21Z)-Tetracosahexaenoyl-CoA => (2E,6Z,9Z,12Z,15Z,18Z,21Z)-Tetracosaheptaenoyl-CoA. (6Z,9Z,12Z,15Z,18Z,21Z)-Tetracosahexaenoyl-CoA + Oxygen <=> (2E,6Z,9Z,12Z,15Z,18Z,21Z)-Tetracosaheptaenoyl-CoA + Hydrogen peroxide (R07934, EC 1.3.3.6). Catalysed by acyl-CoA oxidase: Acox1, Acox3.
(2) (2E,6Z,9Z,12Z,15Z,18Z,21Z)-Tetracosaheptaenoyl-CoA => (3R,6Z,9Z,12Z,15Z,18Z,21Z)-3-Hydroxytetracosahexaenoyl-CoA. (3R,6Z,9Z,12Z,15Z,18Z,21Z)-3-Hydroxytetracosahexaenoyl-CoA <=> (2E,6Z,9Z,12Z,15Z,18Z,21Z)-Tetracosaheptaenoyl-CoA + H2O (R07935, EC 4.2.1.119). Catalysed by (3R)-3-hydroxyacyl-CoA dehydrogenase / 3a,7a,12a-trihydroxy-5b-cholest-24-enoyl-CoA hydratase / enoyl-CoA hydratase 2: Hsd17b4 (138833175).
(3) (3R,6Z,9Z,12Z,15Z,18Z,21Z)-3-Hydroxytetracosahexaenoyl-CoA => (6Z,9Z,12Z,15Z,18Z,21Z)-3-Oxotetracosahexaenoyl-CoA. (3R,6Z,9Z,12Z,15Z,18Z,21Z)-3-Hydroxytetracosahexaenoyl-CoA + NAD+ <=> (6Z,9Z,12Z,15Z,18Z,21Z)-3-Oxotetracosahexaenoyl-CoA + NADH + H+ (R07936, EC 1.1.1.-). Catalysed by (3R)-3-hydroxyacyl-CoA dehydrogenase / 3a,7a,12a-trihydroxy-5b-cholest-24-enoyl-CoA hydratase / enoyl-CoA hydratase 2: Hsd17b4.
(4) (6Z,9Z,12Z,15Z,18Z,21Z)-3-Oxotetracosahexaenoyl-CoA => (4Z,7Z,10Z,13Z,16Z,19Z)-Docosahexaenoyl-CoA. (4Z,7Z,10Z,13Z,16Z,19Z)-Docosahexaenoyl-CoA + Acetyl-CoA <=> CoA + (6Z,9Z,12Z,15Z,18Z,21Z)-3-Oxotetracosahexaenoyl-CoA (R07937, EC 2.3.1.16, 2.3.1.176). Catalysed by acetyl-CoA acyltransferase 1: Acaa1; sterol carrier protein 2: Scp2 (138803332).
(5) New starting compound: (6Z,9Z,12Z,15Z,18Z)-Tetracosapentaenoyl-CoA => (2E,6Z,9Z,12Z,15Z,18Z)-Tetracosahexaenoyl-CoA. (6Z,9Z,12Z,15Z,18Z)-Tetracosapentaenoyl-CoA + Oxygen <=> (2E,6Z,9Z,12Z,15Z,18Z)-Tetracosahexaenoyl-CoA + Hydrogen peroxide (R07950, EC 1.3.3.6). Catalysed by acyl-CoA oxidase: Acox1, Acox3.
(6) (2E,6Z,9Z,12Z,15Z,18Z)-Tetracosahexaenoyl-CoA => (3R,6Z,9Z,12Z,15Z,18Z)-3-Hydroxytetracosapentaenoyl-CoA. (3R,6Z,9Z,12Z,15Z,18Z)-3-Hydroxytetracosapentaenoyl-CoA <=> (2E,6Z,9Z,12Z,15Z,18Z)-Tetracosahexaenoyl-CoA + H2O (R07951, EC 4.2.1.119). Catalysed by (3R)-3-hydroxyacyl-CoA dehydrogenase / 3a,7a,12a-trihydroxy-5b-cholest-24-enoyl-CoA hydratase / enoyl-CoA hydratase 2: Hsd17b4.
(7) (3R,6Z,9Z,12Z,15Z,18Z)-3-Hydroxytetracosapentaenoyl-CoA => (6Z,9Z,12Z,15Z,18Z)-3-Oxotetracosapentaenoyl-CoA. (3R,6Z,9Z,12Z,15Z,18Z)-3-Hydroxytetracosapentaenoyl-CoA + NAD+ <=> (6Z,9Z,12Z,15Z,18Z)-3-Oxotetracosapentaenoyl-CoA + NADH + H+ (R07952, EC 1.1.1.-). Catalysed by (3R)-3-hydroxyacyl-CoA dehydrogenase / 3a,7a,12a-trihydroxy-5b-cholest-24-enoyl-CoA hydratase / enoyl-CoA hydratase 2: Hsd17b4.
(8) (6Z,9Z,12Z,15Z,18Z)-3-Oxotetracosapentaenoyl-CoA => (4Z,7Z,10Z,13Z,16Z)-Docosapentaenoyl-CoA. (4Z,7Z,10Z,13Z,16Z)-Docosapentaenoyl-CoA + Acetyl-CoA <=> CoA + (6Z,9Z,12Z,15Z,18Z)-3-Oxotetracosapentaenoyl-CoA (R07953, EC 2.3.1.16, 2.3.1.176). Catalysed by acetyl-CoA acyltransferase 1: Acaa1; sterol carrier protein 2: Scp2.

## Fatty acid biosynthesis, initiation (module M00082, complete in this genome)
(1) Acetyl-CoA => Malonyl-CoA. ATP + Acetyl-CoA + HCO3- <=> ADP + Orthophosphate + Malonyl-CoA (R00742, EC 6.4.1.2). Catalysed by acetyl-CoA carboxylase / biotin carboxylase 1: Acaca (138830636).
(2) Malonyl-CoA => Malonyl-[acyl-carrier protein]. Malonyl-CoA + Acyl-carrier protein <=> CoA + Malonyl-[acyl-carrier protein] (R01626, EC 2.3.1.39, 2.3.1.85). Catalysed by [acyl-carrier-protein] S-malonyltransferase: Mcat (138811832); fatty acid synthase, animal type: Fasn.
(3) From the substrate of step 1: Acetyl-CoA => Acetyl-[acyl-carrier protein]. Acetyl-CoA + Acyl-carrier protein <=> CoA + Acetyl-[acyl-carrier protein] (R01624, EC 2.3.1.85). Catalysed by fatty acid synthase, animal type: Fasn.
(4) Acetyl-[acyl-carrier protein] + Malonyl-[acyl-carrier protein] => Acetoacetyl-[acp]. Reaction R04355 (Fasn, Oxsm), as in step 1 of module M00083.

## Further reactions
  Hexadecanoic acid => Palmitoyl-CoA. ATP + Hexadecanoic acid + CoA <=> AMP + Palmitoyl-CoA + Diphosphate (R01280, EC 6.2.1.3). Catalysed by long-chain-fatty-acid---CoA ligase: Acsl5 (138803877), 138807888, Acsl3 (138823129), Acsl1 (138823251), 138827201, Acsl4 (138840130); long-chain-fatty-acid---CoA ligase: Acsbg2 (138817702), 138817871, Acsbg1 (138841869).
  Hexadecanoyl-[acp] => Hexadecanoic acid. Hexadecanoyl-[acp] + H2O <=> Acyl-carrier protein + Hexadecanoic acid (R01706, EC 2.3.1.85). Catalysed by fatty acid synthase, animal type: Fasn.
  Hexadecanoyl-[acp] => 3-Oxostearoyl-[acp]. Hexadecanoyl-[acp] + Malonyl-[acyl-carrier protein] <=> 3-Oxostearoyl-[acp] + Acyl-carrier protein + CO2 (R07762, EC 2.3.1.179, 2.3.1.199). Catalysed by 3-oxoacyl-[acyl-carrier-protein] synthase II: Oxsm; elongation of very long chain fatty acids protein 6: Elovl6 (138826993).
  Palmitoyl-CoA => 3-Oxostearoyl-CoA. Malonyl-CoA + Palmitoyl-CoA <=> 3-Oxostearoyl-CoA + CoA + CO2 (R07758, EC 2.3.1.199). Catalysed by elongation of very long chain fatty acids protein 6: Elovl6.
  3-Oxostearoyl-CoA => 3-Hydroxyoctadecanoyl-CoA. 3-Oxostearoyl-CoA + NADPH + H+ <=> 3-Hydroxyoctadecanoyl-CoA + NADP+ (R07759, EC 1.1.1.330). Catalysed by 17beta-estradiol 17-dehydrogenase / very-long-chain 3-oxoacyl-CoA reductase: Hsd17b12 (138833963).
  3-Hydroxyoctadecanoyl-CoA => (2E)-Octadecenoyl-CoA. 3-Hydroxyoctadecanoyl-CoA <=> (2E)-Octadecenoyl-CoA + H2O (R07760, EC 4.2.1.134). Catalysed by very-long-chain (3R)-3-hydroxyacyl-CoA dehydratase: Hacd1 (138806193), Hacd3 (138808900), Hacd4 (138817541), Hacd2 (138832290).
  (2E)-Octadecenoyl-CoA => Stearoyl-CoA. (2E)-Octadecenoyl-CoA + NADPH + H+ <=> Stearoyl-CoA + NADP+ (R07761, EC 1.3.1.93). Catalysed by very-long-chain enoyl-CoA reductase: Tecr (138813764).
  Linoleoyl-CoA => gamma-Linolenoyl-CoA. Linoleoyl-CoA + 2 Ferrocytochrome b5 + Oxygen + 2 H+ <=> gamma-Linolenoyl-CoA + 2 Ferricytochrome b5 + 2 H2O (R03814, EC 1.14.19.3). Catalysed by acyl-CoA 6-desaturase (Delta-6 desaturase): 138818115, Fads2 (138833821).
  (9Z,12Z,15Z)-Octadecatrienoyl-CoA => (6Z,9Z,12Z,15Z)-Octadecatetraenoyl-CoA. (9Z,12Z,15Z)-Octadecatrienoyl-CoA + 2 Ferrocytochrome b5 + Oxygen + 2 H+ <=> (6Z,9Z,12Z,15Z)-Octadecatetraenoyl-CoA + 2 Ferricytochrome b5 + 2 H2O (R07933, EC 1.14.19.3). Catalysed by acyl-CoA 6-desaturase (Delta-6 desaturase): 138818115, Fads2.
  Oleoyl-CoA => (6Z,9Z)-Octadecadienoyl-CoA. Oleoyl-CoA + 2 Ferrocytochrome b5 + Oxygen + 2 H+ <=> (6Z,9Z)-Octadecadienoyl-CoA + 2 Ferricytochrome b5 + 2 H2O (R12167, EC 1.14.19.3). Catalysed by acyl-CoA 6-desaturase (Delta-6 desaturase): 138818115, Fads2.
  L-Palmitoylcarnitine => Palmitoyl-CoA. Palmitoyl-CoA + L-Carnitine <=> CoA + L-Palmitoylcarnitine (R01923, EC 2.3.1.21). Catalysed by carnitine O-palmitoyltransferase 1, liver isoform: Cpt1a (138818697); carnitine O-palmitoyltransferase 2: Cpt2 (138803330); carnitine O-palmitoyltransferase 1, muscle isoform: Cpt1b (138811844); carnitine O-palmitoyltransferase 1, brain isoform: Cpt1c (138812779).
  (9Z,12Z,15Z,18Z,21Z)-Tetracosapentaenoyl-CoA => (6Z,9Z,12Z,15Z,18Z,21Z)-Tetracosahexaenoyl-CoA. (9Z,12Z,15Z,18Z,21Z)-Tetracosapentaenoyl-CoA + 2 Ferrocytochrome b5 + Oxygen + 2 H+ <=> (6Z,9Z,12Z,15Z,18Z,21Z)-Tetracosahexaenoyl-CoA + 2 Ferricytochrome b5 + 2 H2O (R11110, EC 1.14.19.3). Catalysed by acyl-CoA 6-desaturase (Delta-6 desaturase): 138818115, Fads2.
  (9Z,12Z,15Z,18Z)-Tetracosatetraenoyl-CoA => (6Z,9Z,12Z,15Z,18Z)-Tetracosapentaenoyl-CoA. (9Z,12Z,15Z,18Z)-Tetracosatetraenoyl-CoA + 2 Ferrocytochrome b5 + Oxygen + 2 H+ <=> (6Z,9Z,12Z,15Z,18Z)-Tetracosapentaenoyl-CoA + 2 Ferricytochrome b5 + 2 H2O (R11111, EC 1.14.19.3). Catalysed by acyl-CoA 6-desaturase (Delta-6 desaturase): 138818115, Fads2.
  Icosenoyl-CoA => (8Z,11Z)-Icosadienoyl-CoA. Icosenoyl-CoA + 2 Ferrocytochrome b5 + Oxygen + 2 H+ <=> (8Z,11Z)-Icosadienoyl-CoA + 2 Ferricytochrome b5 + 2 H2O (R12168, EC 1.14.19.3). Catalysed by acyl-CoA 6-desaturase (Delta-6 desaturase): 138818115, Fads2.
  (8Z,11Z)-Icosadienoyl-CoA => (5Z,8Z,11Z)-Icosatrienoyl-CoA. (8Z,11Z)-Icosadienoyl-CoA + 2 Ferrocytochrome b5 + Oxygen + 2 H+ <=> (5Z,8Z,11Z)-Icosatrienoyl-CoA + 2 Ferricytochrome b5 + 2 H2O (R12169, EC 1.14.19.44). Catalysed by acyl-CoA (8-3)-desaturase (Delta-5 desaturase): 138818116, Fads1 (138833822).
  (11Z,14Z,17Z)-Icosatrienoyl-CoA => (8Z,11Z,14Z,17Z)-Icosatetraenoyl-CoA. (11Z,14Z,17Z)-Icosatrienoyl-CoA + 2 Ferrocytochrome b5 + Oxygen + 2 H+ <=> (8Z,11Z,14Z,17Z)-Icosatetraenoyl-CoA + 2 Ferricytochrome b5 + 2 H2O (R12170, EC 1.14.19.3). Catalysed by acyl-CoA 6-desaturase (Delta-6 desaturase): 138818115, Fads2.
  (8Z,11Z,14Z,17Z)-Icosatetraenoyl-CoA => (5Z,8Z,11Z,14Z,17Z)-Icosapentaenoyl-CoA. (8Z,11Z,14Z,17Z)-Icosatetraenoyl-CoA + 2 Ferrocytochrome b5 + Oxygen + 2 H+ <=> (5Z,8Z,11Z,14Z,17Z)-Icosapentaenoyl-CoA + 2 Ferricytochrome b5 + 2 H2O (R11060, EC 1.14.19.44). Catalysed by acyl-CoA (8-3)-desaturase (Delta-5 desaturase): 138818116, Fads1.
  (11Z,14Z)-Icosadienoyl-CoA => 8,11,14-Eicosatrienoyl-CoA. (11Z,14Z)-Icosadienoyl-CoA + 2 Ferrocytochrome b5 + Oxygen + 2 H+ <=> 8,11,14-Eicosatrienoyl-CoA + 2 Ferricytochrome b5 + 2 H2O (R12171, EC 1.14.19.3). Catalysed by acyl-CoA 6-desaturase (Delta-6 desaturase): 138818115, Fads2.
  8,11,14-Eicosatrienoyl-CoA => Arachidonyl-CoA. 8,11,14-Eicosatrienoyl-CoA + 2 Ferrocytochrome b5 + Oxygen + 2 H+ <=> Arachidonyl-CoA + 2 Ferricytochrome b5 + 2 H2O (R11059, EC 1.14.19.44). Catalysed by acyl-CoA (8-3)-desaturase (Delta-5 desaturase): 138818116, Fads1.
  Malonate => Malonyl-CoA. ATP + Malonate + CoA <=> AMP + Diphosphate + Malonyl-CoA (R12300, EC 6.2.1.76, 6.2.1.-). Catalysed by malonyl-CoA/methylmalonyl-CoA synthetase: Acsf3 (138803773), 138822819.

## Other genes on the map
  Elovl2 (138828444): elongation of very long chain fatty acids protein 2 [K10205; EC 2.3.1.199]
  Elovl5 (138823739): elongation of very long chain fatty acids protein 5 [K10244; EC 2.3.1.199]
  Elovl3 (138807825): elongation of very long chain fatty acids protein 3 [K10248; EC 2.3.1.199]
  Elovl4 (138819053): elongation of very long chain fatty acids protein 4 [K10249; EC 2.3.1.199]
  Elovl7 (138840809): elongation of very long chain fatty acids protein 7 [K10250; EC 2.3.1.199]
  Hsd17b8 (138828177): 17beta-estradiol 17-dehydrogenase / 3alpha(17beta)-hydroxysteroid dehydrogenase (NAD+) / 3-oxoacyl-[acyl-carrier protein] reductase alpha subunit [K13370; EC 1.1.1.62, 1.1.1.239]

## Modules complete in this genome
  beta-Oxidation, acyl-CoA synthesis (M00086)
  Fatty acid elongation in endoplasmic reticulum (M00415)
  Fatty acid biosynthesis, initiation (M00082)
  Fatty acid biosynthesis, elongation (M00083)
  Fatty acid elongation in mitochondria (M00085)
  beta-Oxidation (M00087)
  beta-Oxidation, peroxisome, VLCFA (M00861)
  Fatty acid biosynthesis in mitochondria, animals (M00873)
